One subsystem of Path2Models BMID000000141594, a genome-scale metabolic model of Pelagibacterium halotolerans (strain JCM 15775 / CGMCC 1.7692 / B2): 20 reactions and 30 genes.
The model assigns no subsystems; reactions are grouped by the KEGG pathway of their KEGG reaction, so a group may be only a fragment of its pathway. Arrows are two-way because the pipeline did not curate directions.

1. Acetyl-CoA:acetyl-CoA C-acetyltransferase, EC 2.3.1.16, 2.3.1.9
   CoA + acetoacetyl-CoA(4-) <-> 2 acetyl-CoA(4-)  (intracellular)
   Genes: KKY_2317 or KKY_2324 or KKY_2524

2. 3-Oxopropanoate:NAD+ oxidoreductase (decarboxylating, CoA-acetylating), EC 1.2.1.-, 1.2.1.18, 1.2.1.27
   CoA + 3-oxopropanoate + NAD(+) <-> NADH(2-) + CO(2) + acetyl-CoA(4-)  (intracellular)
   Genes: KKY_2263 or KKY_292 or MetaCyc_GJXT_291_MONOMER or MetaCyc_GJXT_2258_MONOMER

3. 3-Oxopropanoate:NADP+ oxidoreductase (decarboxylating, CoA-acetylating), EC 1.2.1.-, 1.2.1.18
   CO(2) + acetyl-CoA(4-) + NADPH <-> CoA + 3-oxopropanoate + NADP(+)  (intracellular)
   Genes: KKY_2263 or KKY_292

4. L-Alanine:3-oxopropanoate aminotransferase, EC 2.6.1.18
   3-oxopropanoate + L-alanine zwitterion <-> beta-alanine zwitterion + pyruvate  (intracellular)
   Genes: KKY_2264

5. beta-alanine:2-oxoglutarate aminotransferase, EC 2.6.1.19, 2.6.1.55
   3-oxopropanoate + L-glutamate <-> beta-alanine zwitterion + 2-oxoglutarate  (intracellular)
   Genes: KKY_2264 or MetaCyc_GJXT_240_MONOMER

6. 3-oxopropanoate:NADP+ oxidoreductase (CoA-malonylating), EC 1.2.1.-, 1.2.1.18, 1.2.1.75
   H(+) + malonyl-CoA(5-) + NADPH <-> CoA + 3-oxopropanoate + NADP(+)  (intracellular)
   Genes: KKY_2263 or KKY_292

7. Acetyl-CoA:carbon-dioxide ligase (ADP-forming), EC 6.4.1.2
   H(+) + malonyl-CoA(5-) + ADP + phosphate <-> acetyl-CoA(4-) + ATP + bicarbonate  (intracellular)
   Genes: KKY_1553 or KKY_1554 or KKY_2915 or KKY_3497

8. Propanoyl-CoA:carbon-dioxide ligase (ADP-forming), EC 6.4.1.3
   H(+) + (S)-methylmalonyl-CoA(5-) + ADP + phosphate <-> ATP + bicarbonate + propionyl-CoA(4-)  (intracellular)
   Genes: KKY_2213 or KKY_2214

9. (S)-Methylmalonate semialdehyde:NAD+ oxidoreductase (CoA-propanoylating), EC 1.2.1.27
   CoA + NAD(+) + (S)-methylmalonate semialdehyde <-> NADH(2-) + CO(2) + propionyl-CoA(4-)  (intracellular)
   Genes: KKY_2263 or KKY_292

10. 3-Oxopropanoate:NAD+ oxidoreductase (decarboxylating, CoA-acetylating), EC 1.2.1.18
   H(+) + NADH(2-) + (R)-methylmalonyl-CoA(5-) <-> CoA + NAD(+) + (S)-methylmalonate semialdehyde  (intracellular)
   Genes: KKY_2263 or KKY_292

11. Propane-1,3-diol:NAD+ 1-oxidoreductase, EC 1.1.1.1, 1.1.1.202
   H(+) + NADH(2-) + propanal <-> propan-1-ol + NAD(+)  (intracellular)
   Genes: MetaCyc_GJXT_109_MONOMER or MetaCyc_GJXT_200_MONOMER or MetaCyc_GJXT_341_MONOMER or MetaCyc_GJXT_2674_MONOMER or MetaCyc_GJXT_3899_MONOMER

12. Propionyladenylate:CoA propionyltransferase, EC 6.2.1.1, 6.2.1.17
   H(+) + AMP + propionyl-CoA(4-) <-> CoA + propanoyl-AMP(1-)  (intracellular)
   Genes: KKY_1911

13. ATP:propanoate adenylyltransferase, EC 2.8.3.1, 6.2.1.1, 6.2.1.17
   H(+) + ATP + propionate <-> diphosphate(3-) + propanoyl-AMP(1-)  (intracellular)
   Genes: KKY_1911

14. 3-Hydroxypropionyl-CoA hydro-lyase, EC 4.2.1.116, 4.2.1.17
   H2O + acryloyl-CoA(4-) <-> 3-hydroxypropanoyl-CoA(4-)  (intracellular)
   Genes: KKY_2525 or KKY_3111

15. R03158, EC 3.1.2.4
   H(+) + CoA + 3-hydroxypropanoate <-> 3-hydroxypropanoyl-CoA(4-) + H2O  (intracellular)
   Genes: MetaCyc_GJXT_3104_MONOMER

16. glycerone-phosphate phosphate-lyase (methylglyoxal-forming), EC 4.2.3.3
   methylglyoxal + phosphate <-> glycerone phosphate  (intracellular)
   Genes: KKY_3066 or MetaCyc_GJXT_3061_MONOMER

17. Succinate:CoA ligase (ADP-forming), EC 6.2.1.4, 6.2.1.5
   ADP + phosphate + succinyl-CoA(5-) <-> CoA + succinate(2-) + ATP  (intracellular)
   Genes: KKY_3190 or KKY_3191

18. Succinate:CoA ligase (GDP-forming), EC 6.2.1.4
   H(+) + CoA + succinate(2-) + GTP <-> GDP(2-) + phosphate + succinyl-CoA(5-)  (intracellular)
   Genes: KKY_3190 or KKY_3191

19. (R)-Methylmalonyl-CoA CoA-carbonylmutase, EC 5.4.99.2
   succinyl-CoA(5-) <-> (R)-methylmalonyl-CoA(5-)  (intracellular)
   Genes: KKY_2212

20. Methylmalonyl-CoA epimerase, EC 5.1.99.1
   (R)-methylmalonyl-CoA(5-) <-> (S)-methylmalonyl-CoA(5-)  (intracellular)
   Genes: KKY_2211

Genes: KKY_3190, KKY_3191, KKY_2317, KKY_2324, KKY_2524, KKY_2212, KKY_2211, KKY_2213, KKY_2214, KKY_2263, KKY_292, KKY_2525, KKY_3111, MetaCyc_GJXT_291_MONOMER, MetaCyc_GJXT_2258_MONOMER, KKY_2264, KKY_3066, MetaCyc_GJXT_3061_MONOMER, KKY_1553, KKY_1554, KKY_2915, KKY_3497, KKY_1911, MetaCyc_GJXT_240_MONOMER, MetaCyc_GJXT_3104_MONOMER, MetaCyc_GJXT_109_MONOMER, MetaCyc_GJXT_200_MONOMER, MetaCyc_GJXT_341_MONOMER, MetaCyc_GJXT_2674_MONOMER, MetaCyc_GJXT_3899_MONOMER

Subsystem: Propanoate metabolism